Cyanoamino acid metabolism - Francisella philomiragia GA01-2801
KEGG pathway fpj00460
Organism: Francisella philomiragia GA01-2801 (Prokaryotes > Bacteria > other Gammaproteobacteria > Francisella)
The steps and any description are KEGG's general ones. This genome's genes are matched to them by orthology.
Class: Metabolism > Metabolism of other amino acids

[Reactions]
L-Asparagine => L-Aspartate. L-Asparagine + H2O <=> L-Aspartate + Ammonia (R00485, EC 3.5.1.1). Catalysed by L-asparaginase: LA02_1713, LA02_1862, ansA (LA02_1894); L-asparaginase / beta-aspartyl-peptidase: LA02_1170.
3-Cyano-L-alanine => gamma-Glutamyl-beta-cyanoalanine. 3-Cyano-L-alanine + L-Glutamate <=> gamma-Glutamyl-beta-cyanoalanine + H2O (R03970, EC 2.3.2.2). Catalysed by gamma-glutamyltranspeptidase / glutathione hydrolase: ggt (LA02_1546).
3-Aminopropiononitrile => gamma-Glutamyl-beta-aminopropiononitrile. 3-Aminopropiononitrile + L-Glutamate <=> gamma-Glutamyl-beta-aminopropiononitrile + H2O (R03971, EC 2.3.2.2). Catalysed by gamma-glutamyltranspeptidase / glutathione hydrolase: ggt.
Glycine <=> L-Serine. 5,10-Methylenetetrahydrofolate + Glycine + H2O <=> Tetrahydrofolate + L-Serine (R00945, EC 2.1.2.1). Catalysed by glycine hydroxymethyltransferase: LA02_1103.
